Nucleotide Salvage Pathway in Escherichia coli (genome 562.28149)
Subsystem of BiGGr 562_28149, a genome-scale metabolic model of Escherichia coli (genome 562.28149). It holds 128 reactions and 85 genes.
The model file names no subsystems; reactions are grouped by the subsystem or pathway that their identifiers have in BiGG, VMH, KEGG or MetaCyc, so a group may be only a fragment of its pathway.

- P(1),P(5)-bis(5'-adenosyl) pentaphosphate(5-) + H2O -> ADP(3-) + ATP(4-) + 2 hydron in the cytosol. Ap5A hydrolase (EC 3.6.1.61), encoded by NDOHLCFO_02162. Rhea 30527.
- ATP(4-) + dGDP(3-) <-> ADP(3-) + dGTP(4-) in the cytosol. nucleoside-diphosphate kinase (ATP:dGDP) (EC 2.7.4.6), encoded by NDOHLCFO_02667 or NDOHLCFO_00141. Rhea 27690.
- ATP(4-) + dUDP(3-) <-> ADP(3-) + dUTP(4-) in the cytosol. nucleoside-diphosphate kinase (ATP:dUDP) (EC 2.7.4.6), encoded by NDOHLCFO_02667 or NDOHLCFO_00141. Rhea 28582.
- ATP(4-) + dADP(3-) <-> ADP(3-) + dATP(4-) in the cytosol. nucleoside-diphosphate kinase (ATP:dADP) (EC 2.7.4.6), encoded by NDOHLCFO_02667 or NDOHLCFO_00141. Rhea 27674.
- adenosine 5'-monophosphate(2-) + ITP(4-) <-> ADP(3-) + IDP(3-) in the cytosol. adentylate kinase (ITP), encoded by NDOHLCFO_02667. Rhea 29867.
- ATP(4-) + uridine 5'-monophosphate(2-) <-> ADP(3-) + UDP(3-) in the cytosol. UMP kinase (EC 2.7.4.14, 2.7.4.22, 2.7.4.4), encoded by NDOHLCFO_03127 or NDOHLCFO_02278. Rhea 24400.
- ATP(4-) + dCDP(3-) <-> ADP(3-) + dCTP(4-) in the cytosol. nucleoside-diphosphate kinase (ATP:dCDP) (EC 2.7.4.6), encoded by NDOHLCFO_02667 or NDOHLCFO_00141. Rhea 27678.
- adenosine 5'-monophosphate(2-) + ATP(4-) <-> 2 ADP(3-) in the cytosol. adenylate kinase (EC 2.7.4.3), encoded by NDOHLCFO_02667. Rhea 12973.
- ATP(4-) + UDP(3-) <-> ADP(3-) + UTP(4-) in the cytosol. nucleoside-diphosphate kinase (ATP:UDP) (EC 2.7.4.6), encoded by NDOHLCFO_02667 or NDOHLCFO_00141. Rhea 25098.
- ATP(4-) + CDP(3-) <-> ADP(3-) + CTP(4-) in the cytosol. nucleoside-diphosphate kinase (ATP:CDP) (EC 2.7.4.6), encoded by NDOHLCFO_00141 or NDOHLCFO_02667. Rhea 25237.
- ATP(4-) + dTDP(3-) <-> ADP(3-) + dTTP(4-) in the cytosol. nucleoside-diphosphate kinase (ATP:dTDP) (EC 2.7.4.6), encoded by NDOHLCFO_02667 or NDOHLCFO_00141. Rhea 27682.
- ATP(4-) + 2'-deoxyguanosine 5'-monophosphate(2-) <-> ADP(3-) + dGDP(3-) in the cytosol. deoxyguanylate kinase (dGMP:ATP) (EC 2.7.4.12, 2.7.4.13, 2.7.4.8), encoded by NDOHLCFO_01307. Rhea 12697.
- ATP(4-) + dTMP(2-) <-> ADP(3-) + dTDP(3-) in the cytosol. dTMP kinase (EC 2.7.4.12, 2.7.4.13, 2.7.4.9), encoded by NDOHLCFO_03299. Rhea 13517.
- ATP(4-) + GDP(3-) <-> ADP(3-) + GTP(4-) in the cytosol. nucleoside-diphosphate kinase (ATP:GDP) (EC 2.7.4.6), encoded by NDOHLCFO_02667 or NDOHLCFO_00141. Rhea 27686.
- adenosine 5'-monophosphate(2-) + GTP(4-) <-> ADP(3-) + GDP(3-) in the cytosol. adentylate kinase (GTP) (EC 2.7.4.10, 2.7.4.4), encoded by NDOHLCFO_02667. Rhea 29863.
- ATP(4-) + cytidine 5'-monophosphate(2-) <-> ADP(3-) + CDP(3-) in the cytosol. cytidylate kinase (CMP) (EC 2.7.4.14, 2.7.4.25), encoded by NDOHLCFO_03127. Rhea 11600.
- ATP(4-) + 2'-deoxycytosine 5'-monophosphate(2-) <-> ADP(3-) + dCDP(3-) in the cytosol. cytidylate kinase (dCMP) (EC 2.7.4.13, 2.7.4.14, 2.7.4.25), encoded by NDOHLCFO_03127. Rhea 25094.
- ATP(4-) + guanosine 5'-monophosphate(2-) <-> ADP(3-) + GDP(3-) in the cytosol. guanylate kinase (GMP:ATP) (EC 2.7.4.8), encoded by NDOHLCFO_01307. Rhea 20780.
- ATP(4-) + 2'-deoxyadenosine 5'-monophosphate(2-) <-> ADP(3-) + dADP(3-) in the cytosol. deoxyadenylate kinase (EC 2.7.4.11, 2.7.4.13, 2.7.4.3), encoded by NDOHLCFO_02667. Rhea 23100.
- GDP(3-) + H2O -> guanosine 5'-monophosphate(2-) + hydron + phosphate in the cytosol. nucleoside-diphosphatase (GDP) (EC 3.6.1.42, 3.6.1.5, 3.6.1.6), encoded by NDOHLCFO_03335 or NDOHLCFO_01275. Rhea 22156.
- guanosine 5'-monophosphate(2-) + H2O -> guanosine + phosphate in the cytosol. 5'-nucleotidase (GMP) (EC 3.1.3.5), encoded by NDOHLCFO_00343 or NDOHLCFO_00993 or NDOHLCFO_01724 or NDOHLCFO_02836. Rhea 27714.
- guanosine + phosphate <-> guanine + alpha-D-ribose 1-phosphate(2-) in the cytosol. purine-nucleoside phosphorylase (Guanosine) (EC 2.4.2.1, 2.4.2.15), encoded by NDOHLCFO_02098. Rhea 13233.
- guanine + 5-O-phosphonato-alpha-D-ribofuranosyl diphosphate(5-) -> guanosine 5'-monophosphate(2-) + diphosphate(3-) in the cytosol. guanine phosphoribosyltransferase (EC 2.4.2.22, 2.4.2.7, 2.4.2.8), encoded by NDOHLCFO_02234 or NDOHLCFO_02401. Rhea 25424.
- ATP(4-) + hydron + nicotinate D-ribonucleotide(2-) <-> deamido-NAD(2-) + diphosphate(3-) in the cytosol. nicotinate-nucleotide adenylyltransferase (EC 2.7.7.1, 2.7.7.18), encoded by NDOHLCFO_02805. Rhea 22860.
- 2'-deoxyguanosine + phosphate <-> 2-deoxy-alpha-D-ribose 1-phosphate(2-) + guanine in the cytosol. purine-nucleoside phosphorylase (Deoxyguanosine) (EC 2.4.2.1, 2.4.2.4), encoded by NDOHLCFO_02098. Rhea 27738.
- phosphate + thymidine <-> 2-deoxy-alpha-D-ribose 1-phosphate(2-) + thymine in the cytosol. thymidine phosphorylase (EC 2.4.2.2, 2.4.2.4), encoded by NDOHLCFO_02096. Rhea 16037.
- 2'-deoxyinosine + phosphate <-> 2-deoxy-alpha-D-ribose 1-phosphate(2-) + hypoxanthine in the cytosol. purine-nucleoside phosphorylase (Deoxyinosine) (EC 2.4.2.1, 2.4.2.4), encoded by NDOHLCFO_02098. Rhea 27750.
- hypoxanthine + 5-O-phosphonato-alpha-D-ribofuranosyl diphosphate(5-) -> IMP(2-) + diphosphate(3-) in the cytosol. hypoxanthine phosphoribosyltransferase (Hypoxanthine) (EC 2.4.2.8), encoded by NDOHLCFO_02401 or NDOHLCFO_02234. Rhea 17973.
- H2O + IMP(2-) -> inosine + phosphate in the cytosol. 5'-nucleotidase (IMP) (EC 3.1.3.5, 3.1.3.99), encoded by NDOHLCFO_00343 or NDOHLCFO_00993. Rhea 27718.
- inosine + phosphate <-> hypoxanthine + alpha-D-ribose 1-phosphate(2-) in the cytosol. purine-nucleoside phosphorylase (Inosine) (EC 2.4.2.1, 2.4.2.15), encoded by NDOHLCFO_02098. Rhea 27646.
- H2O + hypoxanthine + NAD(1-) -> hydron + NADH(2-) + 7H-xanthine in the cytosol. hypoxanthine dehydrogenase (EC 1.17.1.4), encoded by NDOHLCFO_00477 and NDOHLCFO_00478 and NDOHLCFO_00479.
- adenosine + H2O + hydron -> inosine + ammonium in the cytosol. Adenosine deaminase (EC 3.5.4.4), encoded by NDOHLCFO_03740. Rhea 24408.
- ATP(4-) + inosine -> ADP(3-) + hydron + IMP(2-) in the cytosol. insosine kinase (EC 2.7.1.73), encoded by NDOHLCFO_02670. Rhea 21140.
- 2'-deoxyadenosine + H2O + hydron -> 2'-deoxyinosine + ammonium in the cytosol. Deoxyadenosine deaminase (EC 3.5.4.4), encoded by NDOHLCFO_03740. Rhea 28190.
- adenine + H2O + hydron -> hypoxanthine + ammonium in the cytosol. adenine deaminase (EC 3.5.4.2), encoded by NDOHLCFO_01335. Rhea 23688.
- cytidine + H2O + hydron -> ammonium + uridine in the cytosol. cytidine deaminase (EC 3.5.4.5), encoded by NDOHLCFO_04404. Rhea 16069.
- phosphate + uridine <-> alpha-D-ribose 1-phosphate(2-) + uracil in the cytosol. pyrimidine-nucleoside phosphorylase (uracil) (EC 2.4.2.2, 2.4.2.3), encoded by NDOHLCFO_01492. Rhea 24388.
- adenosine + phosphate <-> adenine + alpha-D-ribose 1-phosphate(2-) in the cytosol. purine-nucleoside phosphorylase (Adenosine) (EC 2.4.2.1), encoded by NDOHLCFO_02098. Rhea 27642.
- adenine + 5-O-phosphonato-alpha-D-ribofuranosyl diphosphate(5-) -> adenosine 5'-monophosphate(2-) + diphosphate(3-) in the cytosol. adenine phosphoribosyltransferase (EC 2.4.2.7, 2.4.2.8), encoded by NDOHLCFO_02662. Rhea 16609.
- adenosine 5'-monophosphate(2-) + H2O -> adenosine + phosphate in the cytosol. 5'-nucleotidase (AMP) (EC 3.1.3.5), encoded by NDOHLCFO_00343 or NDOHLCFO_01724 or NDOHLCFO_00993 or NDOHLCFO_02836. Rhea 29375.
- adenosine + ATP(4-) -> ADP(3-) + adenosine 5'-monophosphate(2-) + hydron in the cytosol. adenosine kinase (EC 2.7.1.20, 2.7.1.74), encoded by NDOHLCFO_02667. Rhea 20824.
- adenosine 5'-monophosphate(2-) + H2O -> adenine + D-ribofuranose 5-phosphate(2-) in the cytosol. AMP nucleosidase (EC 3.2.2.4), encoded by NDOHLCFO_03370. Rhea 20129.
- 2'-deoxycytidine + H2O + hydron -> 2'-deoxyuridine + ammonium in the cytosol. deoxycytidine deaminase (EC 3.5.4.5), encoded by NDOHLCFO_04404. Rhea 13433.
- ATP(4-) + 2'-deoxyuridine -> ADP(3-) + dUMP(2-) + hydron in the cytosol. deoxyuridine kinase (ATP:Deoxyuridine) (EC 2.7.1.145, 2.7.1.21), encoded by NDOHLCFO_04195. Rhea 28206.
- dUMP(2-) + (6R)-5,10-methylenetetrahydrofolate(2-) -> dihydrofolate(2-) + dTMP(2-) in the cytosol. thymidylate synthase (EC 2.1.1.45), encoded by NDOHLCFO_00429. Rhea 12104.
- dTMP(2-) + H2O -> phosphate + thymidine in the cytosol. 5'-nucleotidase (dTMP) (EC 3.1.3.35, 3.1.3.5, 3.1.3.89), encoded by NDOHLCFO_00343 or NDOHLCFO_02087 or NDOHLCFO_04606 or NDOHLCFO_01724. Rhea 11080.
- ATP(4-) + thymidine -> ADP(3-) + dTMP(2-) + hydron in the cytosol. thymidine kinase (ATP:thymidine) (EC 2.7.1.145, 2.7.1.21), encoded by NDOHLCFO_04195. Rhea 19129.
- dCTP(4-) + H2O + hydron -> dUTP(4-) + ammonium in the cytosol. dCTP deaminase (EC 3.5.4.13), encoded by NDOHLCFO_04331. Rhea 22680.
- dUTP(4-) + H2O -> dUMP(2-) + hydron + diphosphate(3-) in the cytosol. dUTP diphosphatase (EC 3.6.1.-, 3.6.1.23, 3.6.1.9), encoded by NDOHLCFO_01298 or NDOHLCFO_04569. Rhea 10248.
- dUMP(2-) + H2O -> 2'-deoxyuridine + phosphate in the cytosol. 5'-nucleotidase (dUMP) (EC 3.1.3.5, 3.1.3.89), encoded by NDOHLCFO_00343 or NDOHLCFO_02087 or NDOHLCFO_04606 or NDOHLCFO_01724. Rhea 29355.
- cytosine + H2O + hydron -> ammonium + uracil in the cytosol. Cytosine deaminase (EC 3.5.4.1), encoded by NDOHLCFO_02539. Rhea 20605.
- 5-O-phosphonato-alpha-D-ribofuranosyl diphosphate(5-) + uracil -> diphosphate(3-) + uridine 5'-monophosphate(2-) in the cytosol. uracil phosphoribosyltransferase (EC 2.4.2.9), encoded by NDOHLCFO_00119. Rhea 13017.
- H2O + uridine 5'-monophosphate(2-) -> phosphate + uridine in the cytosol. 5'-nucleotidase (UMP) (EC 3.1.3.5), encoded by NDOHLCFO_00343 or NDOHLCFO_02087 or NDOHLCFO_02836. Rhea 29359.
- GTP(4-) + uridine -> GDP(3-) + hydron + uridine 5'-monophosphate(2-) in the cytosol. uridine kinase (GTP:Uridine) (EC 2.7.1.48), encoded by NDOHLCFO_04332. Rhea 27650.
- GDP(3-) + hydron + phosphonatoenolpyruvate -> GTP(4-) + pyruvate in the cytosol. Pyruvate Kinase (Anaerobic, GTP forming) (EC 2.7.1.40), encoded by NDOHLCFO_03501. Rhea 30295.
- GTP(4-) + H2O -> guanosine + triphosphate(4-) in the cytosol. Nucleoside triphosphate tripolyhydrolase, encoded by NDOHLCFO_02268. Rhea 30559.
- ATP(4-) + guanosine -> ADP(3-) + guanosine 5'-monophosphate(2-) + hydron in the cytosol. guanosine kinase (EC 2.7.1.73), encoded by NDOHLCFO_02670. Rhea 27710.
- 5,6-dihydrouracil + NAD(1-) <-> hydron + NADH(2-) + uracil in the cytosol. dihydrouracil dehydrogenase (NAD) (EC 1.3.1.1), encoded by NDOHLCFO_04408 and NDOHLCFO_04407. Rhea 20189.
- (Z)-3-aminoacrylate + H2O + hydron -> 3-oxopropanoate + ammonium in the cytosol. 3-aminoacrylate hydrolase (EC 3.5.1.-), encoded by NDOHLCFO_03215. Rhea 34947.
- hydron + 3-oxopropanoate + NADPH(4-) -> 3-hydroxypropionate + NADP(3-) in the cytosol. malonic semialdehyde reductase (EC 1.1.1.-, 1.1.1.298), encoded by NDOHLCFO_03214 or NDOHLCFO_03824. Rhea 26438.
- CDP(3-) + hydron + phosphonatoenolpyruvate -> CTP(4-) + pyruvate in the cytosol. Pyruvate Kinase (Anaerobic, CTP forming) (EC 2.7.1.40), encoded by NDOHLCFO_03501. Rhea 56952.
- CTP(4-) + H2O -> cytidine 5'-monophosphate(2-) + hydron + diphosphate(3-) in the cytosol. Nucleoside triphosphate pyrophosphorylase (ctp) (EC 3.6.1.65, 3.6.1.8, 3.6.1.9), encoded by NDOHLCFO_03598 or NDOHLCFO_00380. Rhea 27762.
- cytidine 5'-monophosphate(2-) + H2O -> cytidine + phosphate in the cytosol. 5'-nucleotidase (CMP) (EC 3.1.3.5, 3.1.3.91), encoded by NDOHLCFO_00343 or NDOHLCFO_02836. Rhea 29367.
- ATP(4-) + cytidine -> ADP(3-) + cytidine 5'-monophosphate(2-) + hydron in the cytosol. cytidine kinase (ATP) (EC 2.7.1.213, 2.7.1.48), encoded by NDOHLCFO_04332. Rhea 24674.
- cytidine 5'-monophosphate(2-) + H2O -> cytosine + D-ribofuranose 5-phosphate(2-) in the cytosol. CMP nucleosidase (EC 3.2.2.10), no gene assigned. Rhea 30075.
- 2 ATP(4-) + hydron -> P(1),P(4)-bis(5'-adenosyl) tetraphosphate(4-) + diphosphate(3-) in the cytosol. Ap4A synthetase (EC 2.7.7), encoded by NDOHLCFO_01858. Rhea 34935.
- P(1),P(4)-bis(5'-adenosyl) tetraphosphate(4-) + H2O -> 2 ADP(3-) + 2 hydron in the cytosol. Ap4A hydrolase (EC 3.6.1.41), encoded by NDOHLCFO_02162. Rhea 24252.
- hydron + phosphonatoenolpyruvate + UDP(3-) -> pyruvate + UTP(4-) in the cytosol. Pyruvate Kinase (Anaerobic, UTP forming) (EC 2.7.1.40), encoded by NDOHLCFO_03501. Rhea 56948.
- H2O + UTP(4-) -> hydron + diphosphate(3-) + uridine 5'-monophosphate(2-) in the cytosol. Nucleoside triphosphate pyrophosphorylase (utp) (EC 3.6.1.8, 3.6.1.9), encoded by NDOHLCFO_00380 or NDOHLCFO_00843. Rhea 29395.
- dTDP(3-) + hydron + phosphonatoenolpyruvate -> dTTP(4-) + pyruvate in the cytosol. Pyruvate Kinase (Anaerobic, dTTP forming), encoded by NDOHLCFO_03501.
- dTTP(4-) + H2O -> dTMP(2-) + hydron + diphosphate(3-) in the cytosol. Nucleoside triphosphate pyrophosphorylase (dttp) (EC 3.6.1.19, 3.6.1.9), encoded by NDOHLCFO_00380 or NDOHLCFO_04569 or NDOHLCFO_00843. Rhea 28534.
- hydron + NADH(2-) + dioxygen + uracil -> NAD(1-) + ureidoperacrylic acid in the cytosol. pyrimidine oxygenase, encoded by NDOHLCFO_03213 and NDOHLCFO_03218.
- H2O + NAD(1-) + 7H-xanthine -> hydron + NADH(2-) + 7H-purine-2,6,8-triol in the cytosol. xanthine dehydrogenase (EC 1.17.1.4), encoded by NDOHLCFO_00477 and NDOHLCFO_00478 and NDOHLCFO_00479.
- dATP(4-) + H2O + hydron -> dITP(4-) + ammonium in the cytosol. dATP amine hydrolysis (spontaneous), spontaneous (no gene).
- dITP(4-) + H2O -> 2'-deoxyinosine 5'-phosphate(2-) + hydron + diphosphate(3-) in the cytosol. Nucleoside triphosphate pyrophosphorylase (ditp) (EC 3.6.1.-, 3.6.1.66), encoded by NDOHLCFO_00560. Rhea 28342.
- 2'-deoxyinosine 5'-phosphate(2-) + H2O -> 2'-deoxyinosine + phosphate in the cytosol. 5'-nucleotidase (dIMP), encoded by NDOHLCFO_00343 or NDOHLCFO_04606 or NDOHLCFO_00993 or NDOHLCFO_01724. Rhea 29383.
- ATP(4-) + H2O + hydron -> ITP(4-) + ammonium in the cytosol. ATP amine hydrolysis (spontaneous) (EC 3.5.4.17, 3.5.4.18), spontaneous (no gene). Rhea 13037.
- H2O + ITP(4-) -> hydron + IDP(3-) + phosphate in the cytosol. nucleoside-triphosphatase (ITP) (EC 3.6.1, 3.6.1.5), encoded by NDOHLCFO_01895 or NDOHLCFO_02108. Rhea 28330.
- GTP(4-) + H2O + hydron -> ammonium + XTP(4-) in the cytosol. GTP amine hydrolysis (spontaneous), spontaneous (no gene).
- H2O + XTP(4-) -> hydron + phosphate + XDP(3-) in the cytosol. nucleoside-triphosphatase (XTP) (EC 3.6.1), encoded by NDOHLCFO_02108. Rhea 28406.
- carbamate + 2 hydron -> CO2 + ammonium in the cytosol. carbamate deaminase (EC 3.5.1.110, 4.2.1.104), spontaneous (no gene). Rhea 15649.
- dITP(4-) + H2O -> 2'-deoxyinosine 5'-diphosphate(3-) + hydron + phosphate in the cytosol. nucleoside-triphosphatase (dITP), encoded by NDOHLCFO_02108. Rhea 30859.
- NADH(2-) + (Z)-3-aminoperacrylic acid -> (Z)-3-aminoacrylate + H2O + NAD(1-) in the cytosol. peroxyaminoacrylate reductase, encoded by NDOHLCFO_03216.
- H2O + ureidoperacrylic acid -> carbamate + hydron + (Z)-3-aminoperacrylic acid in the cytosol. peroxyureidoacrylate hydrolase (EC 3.5.1.110), encoded by NDOHLCFO_03217.
- CTP(4-) + H2O -> CDP(3-) + hydron + phosphate in the cytosol. nucleoside-triphosphatase (CTP) (EC 3.6.1.15, 3.6.1.5), encoded by NDOHLCFO_01895. Rhea 29387.
- CDP(3-) + H2O -> cytidine 5'-monophosphate(2-) + hydron + phosphate in the cytosol. nucleoside-diphosphatase (CDP) (EC 3.6.1.5, 3.6.1.6), encoded by NDOHLCFO_01275. Rhea 64880.
- GTP(4-) + H2O -> GDP(3-) + hydron + phosphate in the cytosol. nucleoside-triphosphatase (GTP) (EC 3.6.1.15, 3.6.1.5, 3.6.5.1), encoded by NDOHLCFO_01895 or NDOHLCFO_02064 or NDOHLCFO_00325 or NDOHLCFO_00528 or NDOHLCFO_04435 or NDOHLCFO_01246 or NDOHLCFO_01907. Rhea 19669.
- 2 GTP(4-) -> c-di-GMP(2-) + 2 diphosphate(3-) in the cytosol. diguanylate cyclase, encoded by NDOHLCFO_04009 or NDOHLCFO_03563 or NDOHLCFO_03828 or NDOHLCFO_03230 or NDOHLCFO_03891 or (NDOHLCFO_04333 and NDOHLCFO_02580 and NDOHLCFO_03400 and NDOHLCFO_03401). Rhea 24898.
- phosphate + xanthosine <-> alpha-D-ribose 1-phosphate(2-) + 7H-xanthine in the cytosol. purine-nucleoside phosphorylase (Xanthosine) (EC 2.4.2.-, 2.4.2.1), encoded by GAP.
- 5-O-phosphonato-alpha-D-ribofuranosyl diphosphate(5-) + 7H-xanthine -> diphosphate(3-) + 5'-xanthylate(2-) in the cytosol. xanthine phosphoribosyltransferase (EC 2.4.2.22, 2.4.2.8), encoded by NDOHLCFO_02401.
- H2O + 5'-xanthylate(2-) -> phosphate + xanthosine in the cytosol. 5'-nucleotidase (XMP) (EC 3.1.3.5), encoded by NDOHLCFO_00343. Rhea 28530.
- H2O + xanthosine -> D-ribofuranose + 7H-xanthine in the cytosol. Xanthosine hydrolase (EC 3.2.2.1), encoded by NDOHLCFO_02143.
- H2O + inosine -> hypoxanthine + D-ribofuranose in the cytosol. Inosine hydrolase (EC 3.2.2.1, 3.2.2.2, 3.2.2.8), encoded by NDOHLCFO_02143. Rhea 16657.
- dCTP(4-) + H2O -> 2'-deoxycytosine 5'-monophosphate(2-) + hydron + diphosphate(3-) in the cytosol. Nucleoside triphosphate pyrophosphorylase (dctp) (EC 3.6.1.12, 3.6.1.65, 3.6.1.9), encoded by NDOHLCFO_04569 or NDOHLCFO_00380 or NDOHLCFO_03598. Rhea 22636.
- 2'-deoxycytosine 5'-monophosphate(2-) + H2O -> 2'-deoxycytidine + phosphate in the cytosol. 5'-nucleotidase (dCMP) (EC 3.1.3.5, 3.1.3.89), encoded by NDOHLCFO_00343 or NDOHLCFO_04606 or NDOHLCFO_01724. Rhea 29363.
- H2O + UDP(3-) -> hydron + phosphate + uridine 5'-monophosphate(2-) in the cytosol. nucleoside-diphosphatase (UDP) (EC 3.1.3.2, 3.6.1.5, 3.6.1.6), encoded by NDOHLCFO_01275. Rhea 64876.
- dATP(4-) + H2O -> 2'-deoxyadenosine 5'-monophosphate(2-) + hydron + diphosphate(3-) in the cytosol. Nucleoside triphosphate pyrophosphorylase (datp) (EC 3.6.1.19, 3.6.1.9), encoded by NDOHLCFO_03490 or NDOHLCFO_00380. Rhea 28334.
- 2'-deoxyadenosine 5'-monophosphate(2-) + H2O -> 2'-deoxyadenosine + phosphate in the cytosol. 5'-nucleotidase (dAMP) (EC 3.1.3.5, 3.1.3.89), encoded by NDOHLCFO_00343 or NDOHLCFO_04606 or NDOHLCFO_01724. Rhea 29371.
- dGTP(4-) + H2O -> 2'-deoxyguanosine 5'-monophosphate(2-) + hydron + diphosphate(3-) in the cytosol. Nucleoside triphosphate pyrophosphorylase (dgtp) (EC 3.6.1.-, 3.6.1.19, 3.6.1.9), encoded by NDOHLCFO_02210 or NDOHLCFO_00380. Rhea 28362.
- 2'-deoxyguanosine 5'-monophosphate(2-) + H2O -> 2'-deoxyguanosine + phosphate in the cytosol. 5'-nucleotidase (dGMP) (EC 3.1.3.5, 3.1.3.89), encoded by NDOHLCFO_00343 or NDOHLCFO_04606 or NDOHLCFO_00993 or NDOHLCFO_01724. Rhea 29379.
- dGTP(4-) + H2O -> 2'-deoxyguanosine + triphosphate(4-) in the cytosol. Nucleoside triphosphate tripolyhydrolase (EC 3.1.5.1), encoded by NDOHLCFO_02268. Rhea 15193.
- ATP(4-) + H2O -> adenosine 5'-monophosphate(2-) + hydron + diphosphate(3-) in the cytosol. Nucleoside triphosphate pyrophosphorylase (atp) (EC 3.6.1.8, 3.6.1.9), encoded by NDOHLCFO_00380 or NDOHLCFO_03122. Rhea 14245.
- ATP(4-) -> 3',5'-cyclic AMP(1-) + diphosphate(3-) in the cytosol. adenylate cyclase (EC 4.6.1.1), encoded by NDOHLCFO_01468. Rhea 15389.
- 3',5'-cyclic AMP(1-) + H2O -> adenosine 5'-monophosphate(2-) + hydron in the cytosol. 3',5'-cyclic-nucleotide phosphodiesterase (EC 3.1.4.17, 3.1.4.53), encoded by NDOHLCFO_03892 or NDOHLCFO_00633. Rhea 25277.
- P(1),P(4)-bis(5'-guanosyl) tetraphosphate(4-) + H2O -> 2 GDP(3-) + 2 hydron in the cytosol. Gp4G hydrolase, encoded by NDOHLCFO_02162. Rhea 30203.
- GTP(4-) + H2O -> GDP(3-) + hydron + phosphate in the periplasm. nucleoside-triphosphatase (GTP) (periplasm) (EC 3.6.1.15, 3.6.1.5, 3.6.5.1), encoded by NDOHLCFO_03197. Rhea 19669.
- 2'-deoxyguanosine 5'-monophosphate(2-) + H2O -> 2'-deoxyguanosine + phosphate in the periplasm. 5'-nucleotidase (dGMP) (EC 3.1.3.5, 3.1.3.89), encoded by NDOHLCFO_01781 or NDOHLCFO_02673. Rhea 29379.
- 2',3'-cyclic UMP(1-) + H2O -> 3'-UMP(2-) + hydron in the periplasm. 2',3'-cyclic-nucleotide phosphodiesterase (UMP) (periplasm) (EC 3.1.4.16), encoded by NDOHLCFO_01956. Rhea 27878.
- 3'-UMP(2-) + H2O -> phosphate + uridine in the periplasm. 3'-nucleotidase (UMP) (periplasm) (EC 3.1.3.6), encoded by NDOHLCFO_01956 or NDOHLCFO_02578. Rhea 27890.
- 2',3'-cyclic CMP(1-) + H2O -> 3'-CMP(2-) + hydron in the periplasm. 2',3'-cyclic-nucleotide phosphodiesterase (CMP) (periplasm) (EC 3.1.4.16), encoded by NDOHLCFO_01956. Rhea 27882.
- 3'-CMP(2-) + H2O -> cytidine + phosphate in the periplasm. 3'-nucleotidase (CMP) (periplasm) (EC 3.1.3.6), encoded by NDOHLCFO_01956 or NDOHLCFO_02578 or NDOHLCFO_02578. Rhea 27894.
- 2',3'-cyclic GMP(1-) + H2O -> guanosine 3'-monophosphate(2-) + hydron in the periplasm. 2',3'-cyclic-nucleotide phosphodiesterase (GMP) (periplasm) (EC 3.1.4.16), encoded by NDOHLCFO_01956. Rhea 27858.
- guanosine 3'-monophosphate(2-) + H2O -> guanosine + phosphate in the periplasm. 3'-nucleotidase (GMP) (periplasm) (EC 3.1.3.6), encoded by NDOHLCFO_01956 or NDOHLCFO_02578. Rhea 27862.
- H2O + 5'-xanthylate(2-) -> phosphate + xanthosine in the periplasm. 5'-nucleotidase (XMP) (EC 3.1.3.5), encoded by NDOHLCFO_01781 or NDOHLCFO_02673. Rhea 28530.
- dUMP(2-) + H2O -> 2'-deoxyuridine + phosphate in the periplasm. 5'-nucleotidase (dUMP) (EC 3.1.3.5, 3.1.3.89), encoded by NDOHLCFO_02673 or NDOHLCFO_01781. Rhea 29355.
- H2O + uridine 5'-monophosphate(2-) -> phosphate + uridine in the periplasm. 5'-nucleotidase (UMP) (EC 3.1.3.5), encoded by NDOHLCFO_01781 or NDOHLCFO_02673 or NDOHLCFO_02578. Rhea 29359.
- 2'-deoxycytosine 5'-monophosphate(2-) + H2O -> 2'-deoxycytidine + phosphate in the periplasm. 5'-nucleotidase (dCMP) (EC 3.1.3.5, 3.1.3.89), encoded by NDOHLCFO_02673 or NDOHLCFO_01781. Rhea 29363.
- cytidine 5'-monophosphate(2-) + H2O -> cytidine + phosphate in the periplasm. 5'-nucleotidase (CMP) (EC 3.1.3.5, 3.1.3.91), encoded by NDOHLCFO_02673 or NDOHLCFO_01781 or NDOHLCFO_02578. Rhea 29367.
- dTMP(2-) + H2O -> phosphate + thymidine in the periplasm. 5'-nucleotidase (dTMP) (EC 3.1.3.35, 3.1.3.5, 3.1.3.89), encoded by NDOHLCFO_01781 or NDOHLCFO_02673. Rhea 11080.
- 2'-deoxyadenosine 5'-monophosphate(2-) + H2O -> 2'-deoxyadenosine + phosphate in the periplasm. 5'-nucleotidase (dAMP) (EC 3.1.3.5, 3.1.3.89), encoded by NDOHLCFO_02673 or NDOHLCFO_01781. Rhea 29371.
- adenosine 5'-monophosphate(2-) + H2O -> adenosine + phosphate in the periplasm. 5'-nucleotidase (AMP) (EC 3.1.3.5), encoded by NDOHLCFO_02673 or NDOHLCFO_01781 or NDOHLCFO_02578. Rhea 29375.
- guanosine 5'-monophosphate(2-) + H2O -> guanosine + phosphate in the periplasm. 5'-nucleotidase (GMP) (EC 3.1.3.5), encoded by NDOHLCFO_02673 or NDOHLCFO_01781 or NDOHLCFO_02578. Rhea 27714.
- 2'-deoxyinosine 5'-phosphate(2-) + H2O -> 2'-deoxyinosine + phosphate in the periplasm. 5'-nucleotidase (dIMP) (periplasm), encoded by NDOHLCFO_02673 or NDOHLCFO_01781. Rhea 29383.
- 2',3'-cyclic AMP(1-) + H2O -> 3'-AMP(2-) + hydron in the periplasm. 2',3'-cyclic-nucleotide phosphodiesterase (AMP) (periplasm) (EC 3.1.4.16), encoded by NDOHLCFO_01956. Rhea 27886.
- 3'-AMP(2-) + H2O -> adenosine + phosphate in the periplasm. 3'-nucleotidase (AMP) (periplasm) (EC 3.1.3.6), encoded by NDOHLCFO_01956 or NDOHLCFO_02578. Rhea 27898.
- H2O + IMP(2-) -> inosine + phosphate in the periplasm. 5'-nucleotidase (IMP) (EC 3.1.3.5, 3.1.3.99), encoded by NDOHLCFO_02673 or NDOHLCFO_01781. Rhea 27718.
- 3',5'-cyclic GMP(1-) + H2O -> guanosine 5'-monophosphate(2-) + hydron in the cytosol. 3',5'-cyclic-nucleotide phosphodiesterase (EC 3.1.4.17, 3.1.4.35), encoded by NDOHLCFO_03892. Rhea 16957.
- pGpG(3-) + H2O -> 2 guanosine 5'-monophosphate(2-) + hydron in the cytosol. linear diguanylate phosphodiesterase, encoded by NDOHLCFO_04064.